AGORA2 Clostridioides difficile CD37: Xenobiotics metabolism
Organism: Clostridioides difficile CD37
45 reactions and 38 genes.

reaction | equation | compartment | EC | gene rule | PMID
AIZLCS: 5-Amino-4-imidazole carboxylate synthase | 5-Aminoimidazole + CO2 <-> 4-Amino-5-imidazolecarboxylic acid + H+ | cytosol | - | aspD | -
APOR: alcophosphamide:NAD+ oxidoreductase | Aldophosphamide + H+ + NADH <-> Alcophosphamide + NAD+ | cytosol | - | WP_003435962.1 or MUI_RS0102475 or WP_003440005.1 or MUI_RS0108950 or MUI_RS0103425 or WP_016729048.1 or MUI_RS0108790 or MUI_RS0106420 | -
CBZALDDH: 2-carboxybenzaldehyde dehydrogenase | H2O + NAD+ + o-Formylbenzoic acid <-> 2 H+ + NADH + Phthalate | cytosol | - | KNZ77_RS16025 or MUI_RS0106885 | -
HOHDNTH: 2-Hydroxy-6-oxo-6-(2-carboxyphenyl)-hexa-2,4-dienoate hydrolase | 2-Hydroxy-6-oxo-6-(2-carboxyphenyl)-hexa-2,4-dienoate + H2O <-> H+ + 2-Oxopent-4-enoate + Phthalate | cytosol | - | MUI_RS0114190 | -
HOAPHDBH: 2-Hydroxy-6-oxo-(2-aminophenyl)-hexa-2,4-dienoate benzoylhydrolase | 2-Hydroxy-6-oxo-(2-aminophenyl)-hexa-2,4-dienoate + H2O <-> anthranilate + H+ + 2-Oxopent-4-enoate | cytosol | - | MUI_RS0114190 | -
HOODAH: 2-Hydroxy-6-oxo-octa-2,4-dienoate acylhydrolase | 2-Hydroxy-6-oxo-octa-2,4-dienoate + H2O <-> H+ + 2-Oxopent-4-enoate + Propionate | cytosol | - | MUI_RS0114190 | -
CDHOFAL: 2-chloro-2,5-dihydro-5-oxofuran-2-acetate lyase | H+ + 2,3,5-Trichloro-cis,cis-muconate <-> Hydrochloric Acid + 2,5-Dichloro-carboxymethylenebut-2-en-4-olide | cytosol | - | WP_016728792.1 | -
CLMCI: 3-Chloro-cis,cis-muconate cycloisomerisation | 3-Chloro-cis,cis-muconate + H+ <-> Hydrochloric Acid + 4-Carboxymethylenebut-2-en-4-olide | cytosol | - | WP_016728792.1 | -
DCMS: 2,5-Dichloro-cis,cis-muconate synthase | Hydrochloric Acid + trans-2-Chlorodienelactone <-> 2,5-Dichloro-cis,cis-muconate + H+ | cytosol | - | WP_016728792.1 | -
CHAOR: Cyclohexylamine:oxygen oxidoreductase (deaminating) | Cyclohexylamine + H2O + O2 -> Cyclohexanone + Hydrogen peroxide + Ammonium | cytosol | - | KNZ77_RS11635 or MUI_RS0106265 | -
CHMSADC: 3-Carboxy-2-hydroxymuconate semialdehyde decarboxylase | 2-Hydroxymuconate semialdehyde + CO2 <-> 3-Carboxy-2-hydroxymuconate semialdehyde + H+ | cytosol | - | aspD | -
CIAH: cyclic-imide amidohydrolase (decyclicizing) | H2O + 2,5-Pyrroledione <-> H+ + Maleamate | cytosol | - | MUI_RS0101520 or WP_016728529.1 or hydA or MUI_RS0101090 | -
CLPMC: Bis(4-chlorophenyl)methane carboxylase | Bis(4-chlorophenyl)methane + CO2 <-> Bis(4-chlorophenyl)acetate + H+ | cytosol | - | aspD | -
CLPOR: cis-3-Chloro-2-propene-1-ol:NAD+ oxidoreductase | cis-3-Chloro-2-propene-1-ol + NAD+ <-> cis-3-Chloroallyl aldehyde + H+ + NADH | cytosol | - | MUI_RS0106420 or MUI_RS0108790 or MUI_RS0108950 or MUI_RS0103425 or WP_016729048.1 or WP_003440005.1 or MUI_RS0102475 or WP_003435962.1 | -
CMZNH: Cyromazine hydrolase | Cyclopropylmelamine + H2O + H+ <-> N-Cyclopropylammeline + Ammonium | cytosol | - | MUI_RS0113920 or KNZ77_RS17500 or MUI_RS0109935 | -
CPAMLNH: N-Cyclopropylammeline Hydrolase | N-Cyclopropylammeline + H2O + H+ <-> N-Cyclopropylammelide + Ammonium | cytosol | - | KNZ77_RS17500 or MUI_RS0113920 or MUI_RS0109935 | -
CPALDH: N-Cyclopropylammelide Hydrolase | N-Cyclopropylammelide + H2O + H+ <-> Cyanuric acid + Cyclopropylamine | cytosol | - | KNZ77_RS17500 or MUI_RS0113920 or MUI_RS0109935 | -
CPALDOR: citalopram aldehyde:oxygen oxidoreductase | Citalopram aldehyde + H2O + O2 -> Citalopram propionic acid + Hydrogen peroxide + H+ | cytosol | - | WP_009902982.1 or KNZ77_RS10210 or WP_011861447.1 | -
DHFUAH: 5,6-dihydro-5-fluorouracil amidohydrolase | 5,6-Dihydro-5-fluorouracil + H2O <-> alpha-Fluoro-beta-ureidopropionic acid + H+ | cytosol | - | MUI_RS0114665 | -
DOFCAH: 5-deoxy-5-fluorocytidine aminohydrolase | 5-Deoxy-5-fluorocytidine + H2O + H+ <-> 5-Deoxy-5-fluorouridine + Ammonium | cytosol | - | MUI_RS0116105 | -
FALDOR: formaldehyde:NAD+ oxidoreductase (mycothiol-formylating) | formaldehyde + Mycothiol + NAD+ <-> H+ + NADH + S-Formylmycothiol | cytosol | - | MUI_RS0106885 or KNZ77_RS16025 | -
FMLL: 5-fluoromuconolactone lyase (decyclizing) | 2-Fluoro-cis,cis-muconate + H+ <-> 5-Fluoromuconolactone | cytosol | - | WP_016728792.1 | -
FUMNPRT: 5-fluorouridine monophosphate:diphosphate phospho-alpha-D-ribosyl-transferase | 5-Fluorouracil + H+ + 5-Phospho-alpha-D-ribose 1-diphosphate <-> 5-Fluorouridine monophosphate + Diphosphate | cytosol | - | MUI_RS0112770 or purF | -
HIPDC: 2-Hydroxyisophthalate Decarboxylase | H+ + 2-Hydroxy-1,3-benzenedicarboxylic acid <-> CO2 + Salicylic acid, o-Hydroxybenzoic acid | cytosol | - | aspD | -
HMR_7038: Trichloroethanol:NAD+ Oxidoreductase | Chloral Hydrate + H+ + NADH -> Trichloroethanol + H2O + NAD+ | cytosol | 1.1.1.1 | WP_003440005.1 or MUI_RS0102475 or WP_003435962.1 or MUI_RS0106420 or MUI_RS0108950 or MUI_RS0103425 or WP_016729048.1 or MUI_RS0108790 | -
HMSALDOR: 4-Hydroxymethylsalicylaldehyde: NAD+ Oxidoreductase | 2-Hydroxy-4-hydroxymethyl-benzaldehyde + H2O + NAD+ <-> 4-Hydroxymethylsalicylate + 2 H+ + NADH | cytosol | - | MUI_RS0106885 or KNZ77_RS16025 | -
HNALDOR: 1-Hydroxy-2-naphthaldehyde: NAD+ Oxidoreductase | 1-Hydroxy-2-naphthaldehyde + H2O + NAD+ <-> 1-Hydroxy-2-naphthoate + 2 H+ + NADH | cytosol | - | KNZ77_RS16025 or MUI_RS0106885 | -
HPTHOOR: 4-hydroxy-5-phenyltetrahydro-1,3-oxazin-2-one:NAD+ oxidoreductase | 4-Hydroxy-5-phenyltetrahydro-1,3-oxazin-2-one + NAD+ <-> 5-Phenyl-1,3-oxazinane-2,4-dione + H+ + NADH | cytosol | - | MUI_RS0108790 or WP_016729048.1 or MUI_RS0108950 or MUI_RS0103425 or MUI_RS0106420 or WP_003435962.1 or MUI_RS0102475 or WP_003440005.1 | -
IPNE: Isopenicillin N epimerase?è | Isopenicillin N <-> Penicillin N | cytosol | - | KNZ77_RS16095 or MUI_RS0113395 | -
IPOCHCCOAH: 4-Isopropenyl-2-oxy-cyclohexanecarboxyl-CoA Hydrolase | 4-Isopropenyl-2-ketocyclohexane-1-carboxyl-CoA + H2O <-> 3-Isopropenylpimelyl-CoA + H+ | cytosol | - | MUI_RS0114190 | -
MDOCPPT: ATP:5-methyldeoxycytidine-5-phosphate phosphotransferase | ATP + Deoxy-5-methylcytidylate <-> 5-Methyldeoxycytidine diphosphate + ADP | cytosol | - | pyrH | -
MSALDOR: 3-Methylsalicylaldehyde: NAD+ Oxidoreductase | H2O + 2-Hydroxy-3-methylbenzaldehyde + NAD+ <-> 3-Methylsalicylate + 2 H+ + NADH | cytosol | - | KNZ77_RS16025 or MUI_RS0106885 | -
NPTHALDOR: 1-Naphthaldehyde: NAD+ Oxidoreductase | 1-Naphthaldehyde + H2O + NAD+ <-> alpha-Naphthoic acid + 2 H+ + NADH | cytosol | - | MUI_RS0106885 or KNZ77_RS16025 | -
NPTHLTOR: 2-Naphthaldehyde: NAD+ Oxidoreductase | 2-Naphthaldehyde + H2O + NAD+ <-> beta-Naphthoic acid + 2 H+ + NADH | cytosol | - | MUI_RS0106885 or KNZ77_RS16025 | -
OCHCCOAH: 6-oxocyclohex-1-ene-1-carbonyl-CoA hydrolase (decyclizing) | 6-Ketoxycyclohex-1-ene-1-carboxyl-CoA + 2 H2O <-> 3-Hydroxypimelyl-CoA + H+ | cytosol | - | MUI_RS0114190 | -
OHTCOTH: 6-Oxo-2-hydroxy-7-(4-chlorophenyl)-3,8,8-trichloroocta-2E,4E,7E-trienoate hydrolase | 6-Oxo-2-hydroxy-7-(4-chlorophenyl)-3,8,8-trichloroocta-2E,4E,7E- trienoate + H2O <-> 2-(4-Chlorophenyl)-3,3-dichloropropenoate + H+ + 2-Hydroxy-3-chloropenta-2,4-dienoate | cytosol | - | MUI_RS0114190 | -
PAH: Penicillin amidohydrolase | H2O + Penicillin G <-> 6-Aminopenicillanic acid + H+ + phenylacetate | cytosol | - | KNZ77_RS03700 | -
PCLNAH: Penicillin amidohydrolase | H2O + Penicillin <-> 6-Aminopenicillanic acid + R total + H+ | cytosol | - | KNZ77_RS03700 | -
PCNH: Penicillin hydrolase | H2O + Penicillin <-> H+ + Penicilloic acid | cytosol | - | MUI_RS0114665 | -
PENTAMH: Pentanamide amidohydrolase | H2O + Pentanamide <-> Valeric Acid + Ammonium | cytosol | - | WP_009896290.1 or WP_016729581.1 | -
PNCLNH: Penicillin G Hydrolase | H2O + Penicillin G -> Benzylpenicilloic acid + H+ | cytosol | - | MUI_RS0114665 | -
PPDMCOR: 2-phenyl-1,3-propanediol monocarbamate:NAD+ oxidoreductase | 2-Phenyl-1,3-propanediol monocarbamate + NAD+ <-> 3-Carbamoyl-2-phenylpropionaldehyde + H+ + NADH | cytosol | - | WP_016729048.1 or MUI_RS0103425 or MUI_RS0108950 or MUI_RS0108790 or MUI_RS0106420 or WP_003435962.1 or MUI_RS0102475 or WP_003440005.1 | -
SOI: Styrene-oxide isomerase | Styrene oxide <-> phenylacetaldehyde | cytosol | - | KNZ77_RS17260 | -
TCLPOR: trans-3-Chloro-2-propene-1-ol:NAD+ oxidoreductase | NAD+ + trans-3-Chloro-2-propene-1-ol <-> H+ + NADH + trans-3-Chloroallyl aldehyde | cytosol | - | MUI_RS0102475 or WP_003440005.1 or WP_003435962.1 or MUI_RS0106420 or MUI_RS0108790 or WP_016729048.1 or MUI_RS0103425 or MUI_RS0108950 | -
VMCNPT: ATP:viomycin O-phosphotransferase | ATP + Viomycin <-> ADP + H+ + O-Phosphoviomycin | cytosol | - | KNZ77_RS11990 or MUI_RS0105910 | -

Genes: aspD, WP_003435962.1, MUI_RS0102475, WP_003440005.1, MUI_RS0108950, MUI_RS0103425, WP_016729048.1, MUI_RS0108790, MUI_RS0106420, KNZ77_RS16025, MUI_RS0106885, WP_016728792.1, KNZ77_RS11635, MUI_RS0106265, MUI_RS0101520, WP_016728529.1, hydA, MUI_RS0101090, MUI_RS0113920, KNZ77_RS17500, MUI_RS0109935, WP_009902982.1, KNZ77_RS10210, WP_011861447.1, MUI_RS0114665, MUI_RS0116105, MUI_RS0112770, purF, MUI_RS0114190, KNZ77_RS16095, MUI_RS0113395, pyrH, KNZ77_RS03700, WP_009896290.1, WP_016729581.1, KNZ77_RS17260, KNZ77_RS11990, MUI_RS0105910